Nucleotide metabolism in Homo sapiens (part 2 of 2)
Subsystem of ecModel_batch (SysBioChalmers/EnzymeConstrained_humanModels), a genome-scale metabolic model of Homo sapiens. It holds 428 reactions and 142 genes.

209. (reversible) (No1) (HMR_8459_REVNo1)
   ATP [nucleus] + dCMP [nucleus] + 3.8052e-06 prot_P30085 [extracellular] => ADP [nucleus] + dCDP [nucleus]
   Genes: CMPK1

210. (No1) (HMR_8459No1)
   ADP [nucleus] + dCDP [nucleus] + 1.4775e-06 prot_P30085 [extracellular] => ATP [nucleus] + dCMP [nucleus]
   Genes: CMPK1

211. (reversible) (No1) (HMR_8462_REVNo1)
   dCMP [nucleus] + GTP [nucleus] + 3.8052e-06 prot_P30085 [extracellular] => dCDP [nucleus] + GDP [nucleus]
   Genes: CMPK1

212. (No1) (HMR_8462No1)
   dCDP [nucleus] + GDP [nucleus] + 7.3099e-06 prot_P30085 [extracellular] => dCMP [nucleus] + GTP [nucleus]
   Genes: CMPK1

213. (No1) (HMR_8472No1)
   CDP [nucleus] + dCDP [nucleus] + 1.4775e-06 prot_P30085 [extracellular] => CMP [nucleus] + dCTP [nucleus]
   Genes: CMPK1

214. (reversible) (No1) (HMR_7872_REVNo1)
   dCTP [nucleus] + UMP [nucleus] + 1.4775e-06 prot_P30085 [extracellular] => dCDP [nucleus] + UDP [nucleus]
   Genes: CMPK1

215. (reversible) (arm) (arm_HMR_7891_REV)
   ATP + dCDP => pmet_HMR_7891_REV  (nucleus)
   Genes: NME1-NME2 or NME1 or NME2

216. (reversible) (No1) (HMR_7891_REVNo1)
   1.0522e-06 prot_P15531 [extracellular] + pmet_HMR_7891_REV [nucleus] => ADP [nucleus] + dCTP [nucleus]
   Genes: NME1

217. (reversible) (No1) (HMR_8472_REVNo1)
   CMP [nucleus] + dCTP [nucleus] + 2.1368e-06 prot_P30085 [extracellular] => CDP [nucleus] + dCDP [nucleus]
   Genes: CMPK1

218. (reversible) (arm) (arm_HMR_7885_REV)
   ATP + CDP => pmet_HMR_7885_REV  (nucleus)
   Genes: NME1-NME2 or NME1 or NME2

219. (reversible) (No1) (HMR_7885_REVNo1)
   1.0522e-06 prot_P15531 [extracellular] + pmet_HMR_7885_REV [nucleus] => ADP [nucleus] + CTP [nucleus]
   Genes: NME1

220. (reversible) (No2) (HMR_7885_REVNo2)
   1.0522e-06 prot_P22392 [extracellular] + pmet_HMR_7885_REV [nucleus] => ADP [nucleus] + CTP [nucleus]
   Genes: NME2

221. (reversible) (No2) (HMR_7891_REVNo2)
   1.0522e-06 prot_P22392 [extracellular] + pmet_HMR_7891_REV [nucleus] => ADP [nucleus] + dCTP [nucleus]
   Genes: NME2

222. (reversible) (No1) (HMR_8468_REVNo1)
   CMP [nucleus] + UTP [nucleus] + 2.1368e-06 prot_P30085 [extracellular] => CDP [nucleus] + UDP [nucleus]
   Genes: CMPK1

223. (reversible) (No2) (HMR_7892_REVNo2)
   1.0522e-06 prot_P22392 [extracellular] + pmet_HMR_7892_REV [nucleus] => ADP [nucleus] + dATP [nucleus]
   Genes: NME2

224. (reversible) (No1) (HMR_7868_REVNo1)
   GTP [nucleus] + UMP [nucleus] + 1.4775e-06 prot_P30085 [extracellular] => GDP [nucleus] + UDP [nucleus]
   Genes: CMPK1

225. (reversible) (No1) (HMR_7876_REVNo1)
   ATP [nucleus] + UMP [nucleus] + 1.4775e-06 prot_P30085 [extracellular] => ADP [nucleus] + UDP [nucleus]
   Genes: CMPK1

226. (No2) (HMR_7892No2)
   1.9841e-07 prot_P22392 [extracellular] + pmet_HMR_7892 [nucleus] => ATP [nucleus] + dADP [nucleus]
   Genes: NME2

227. (No2) (HMR_7891No2)
   1.9841e-07 prot_P22392 [extracellular] + pmet_HMR_7891 [nucleus] => ATP [nucleus] + dCDP [nucleus]
   Genes: NME2

228. (reversible) (arm) (arm_HMR_7888_REV)
   ATP + dGDP => pmet_HMR_7888_REV  (nucleus)
   Genes: NME1-NME2 or NME1 or NME2

229. (reversible) (No1) (HMR_7888_REVNo1)
   1.0522e-06 prot_P15531 [extracellular] + pmet_HMR_7888_REV [nucleus] => ADP [nucleus] + dGTP [nucleus]
   Genes: NME1

230. (reversible) (No1) (HMR_8449_REVNo1)
   CMP [nucleus] + dGTP [nucleus] + 2.1368e-06 prot_P30085 [extracellular] => CDP [nucleus] + dGDP [nucleus]
   Genes: CMPK1

231. (reversible) (No2) (HMR_7888_REVNo2)
   1.0522e-06 prot_P22392 [extracellular] + pmet_HMR_7888_REV [nucleus] => ADP [nucleus] + dGTP [nucleus]
   Genes: NME2

232. (No2) (HMR_7888No2)
   1.9841e-07 prot_P22392 [extracellular] + pmet_HMR_7888 [nucleus] => ATP [nucleus] + dGDP [nucleus]
   Genes: NME2

233. (No2) (HMR_7885No2)
   1.213e-06 prot_P22392 [extracellular] + pmet_HMR_7885 [nucleus] => ATP [nucleus] + CDP [nucleus]
   Genes: NME2

234. (No1) (HMR_7867No1)
   GDP [cytosol] + UDP [cytosol] + 7.3099e-06 prot_P30085 [extracellular] => GTP [cytosol] + UMP [cytosol]
   Genes: CMPK1

235. (No1) (HMR_7868No1)
   GDP [nucleus] + UDP [nucleus] + 7.3099e-06 prot_P30085 [extracellular] => GTP [nucleus] + UMP [nucleus]
   Genes: CMPK1

236. (No1) (HMR_7875No1)
   ADP [mitochondria] + UDP [mitochondria] + 1.4775e-06 prot_Q5EBM0 [extracellular] => ATP [mitochondria] + UMP [mitochondria]
   Genes: CMPK2

237. (arm) (arm_HMR_7717)
   H2O + UMP => pmet_HMR_7717  (mitochondria)
   Genes: NT5C2 or NT5C3A or NT5C or NT5C3B or NT5M

238. (No1) (HMR_7717No1)
   9.6117e-07 prot_P49902 [extracellular] + pmet_HMR_7717 [mitochondria] => Pi [mitochondria] + uridine [mitochondria]
   Genes: NT5C2

239. (No2) (HMR_7717No2)
   9.6117e-07 prot_Q9H0P0 [extracellular] + pmet_HMR_7717 [mitochondria] => Pi [mitochondria] + uridine [mitochondria]
   Genes: NT5C3A

240. (No3) (HMR_7717No3)
   2.8607e-07 prot_Q8TCD5 [extracellular] + pmet_HMR_7717 [mitochondria] => Pi [mitochondria] + uridine [mitochondria]
   Genes: NT5C

241. (No4) (HMR_7717No4)
   9.6117e-07 prot_Q969T7 [extracellular] + pmet_HMR_7717 [mitochondria] => Pi [mitochondria] + uridine [mitochondria]
   Genes: NT5C3B

242. (No5) (HMR_7717No5)
   2.8607e-07 prot_Q9NPB1 [extracellular] + pmet_HMR_7717 [mitochondria] => Pi [mitochondria] + uridine [mitochondria]
   Genes: NT5M

243. (reversible) (No1) (HMR_7875_REVNo1)
   ATP [mitochondria] + UMP [mitochondria] + 1.4775e-06 prot_Q5EBM0 [extracellular] => ADP [mitochondria] + UDP [mitochondria]
   Genes: CMPK2

244. (No1) (HMR_7876No1)
   ADP [nucleus] + UDP [nucleus] + 1.4775e-06 prot_P30085 [extracellular] => ATP [nucleus] + UMP [nucleus]
   Genes: CMPK1

245. (arm) (arm_HMR_7882)
   ADP + GTP => pmet_HMR_7882  (nucleus)
   Genes: NME1-NME2 or NME1 or NME2

246. (No1) (HMR_7882No1)
   5.623e-06 prot_P15531 [extracellular] + pmet_HMR_7882 [nucleus] => ATP [nucleus] + GDP [nucleus]
   Genes: NME1

247. (No2) (HMR_7882No2)
   5.623e-06 prot_P22392 [extracellular] + pmet_HMR_7882 [nucleus] => ATP [nucleus] + GDP [nucleus]
   Genes: NME2

248. (arm) (arm_HMR_8083)
   cGMP + H2O => pmet_HMR_8083  (nucleus)
   Genes: PDE4A or PDE8A or PDE4D or PDE1B or IL18BP or PDE5A or PDE3B or PDE6D or PDE9A or PDE3A or PDE4B or PDE7A

249. (No1) (HMR_8083No1)
   0.00023343 prot_P27815 [extracellular] + pmet_HMR_8083 [nucleus] => GMP [nucleus] + H+ [nucleus]
   Genes: PDE4A

250. (No2) (HMR_8083No2)
   0.00023343 prot_O60658 [extracellular] + pmet_HMR_8083 [nucleus] => GMP [nucleus] + H+ [nucleus]
   Genes: PDE8A

251. (No3) (HMR_8083No3)
   0.00023343 prot_Q08499 [extracellular] + pmet_HMR_8083 [nucleus] => GMP [nucleus] + H+ [nucleus]
   Genes: PDE4D

252. (No4) (HMR_8083No4)
   4.1646e-07 prot_Q01064 [extracellular] + pmet_HMR_8083 [nucleus] => GMP [nucleus] + H+ [nucleus]
   Genes: PDE1B

253. (No5) (HMR_8083No5)
   0.00012626 prot_O95998 [extracellular] + pmet_HMR_8083 [nucleus] => GMP [nucleus] + H+ [nucleus]
   Genes: IL18BP

254. (No6) (HMR_8083No6)
   0.00012626 prot_O76074 [extracellular] + pmet_HMR_8083 [nucleus] => GMP [nucleus] + H+ [nucleus]
   Genes: PDE5A

255. (No7) (HMR_8083No7)
   4.1646e-07 prot_Q13370 [extracellular] + pmet_HMR_8083 [nucleus] => GMP [nucleus] + H+ [nucleus]
   Genes: PDE3B

256. (No8) (HMR_8083No8)
   0.00012626 prot_O43924 [extracellular] + pmet_HMR_8083 [nucleus] => GMP [nucleus] + H+ [nucleus]
   Genes: PDE6D

257. (No9) (HMR_8083No9)
   0.00012626 prot_O76083 [extracellular] + pmet_HMR_8083 [nucleus] => GMP [nucleus] + H+ [nucleus]
   Genes: PDE9A

258. (No10) (HMR_8083No10)
   4.1646e-07 prot_Q14432 [extracellular] + pmet_HMR_8083 [nucleus] => GMP [nucleus] + H+ [nucleus]
   Genes: PDE3A

259. (No11) (HMR_8083No11)
   0.00023343 prot_Q07343 [extracellular] + pmet_HMR_8083 [nucleus] => GMP [nucleus] + H+ [nucleus]
   Genes: PDE4B

260. (No12) (HMR_8083No12)
   0.00023343 prot_Q13946 [extracellular] + pmet_HMR_8083 [nucleus] => GMP [nucleus] + H+ [nucleus]
   Genes: PDE7A

261. (arm) (arm_HMR_8085)
   cGMP + H2O => pmet_HMR_8085  (Golgi apparatus)
   Genes: PDE4A or PDE8A or PDE4D or PDE1B or IL18BP or PDE5A or PDE3B or PDE6D or PDE9A or PDE3A or PDE4B or PDE7A

262. (No1) (HMR_8085No1)
   0.00023343 prot_P27815 [extracellular] + pmet_HMR_8085 [Golgi apparatus] => GMP [Golgi apparatus] + H+ [Golgi apparatus]
   Genes: PDE4A

263. (No2) (HMR_8085No2)
   0.00023343 prot_O60658 [extracellular] + pmet_HMR_8085 [Golgi apparatus] => GMP [Golgi apparatus] + H+ [Golgi apparatus]
   Genes: PDE8A

264. (No3) (HMR_8085No3)
   0.00023343 prot_Q08499 [extracellular] + pmet_HMR_8085 [Golgi apparatus] => GMP [Golgi apparatus] + H+ [Golgi apparatus]
   Genes: PDE4D

265. (No4) (HMR_8085No4)
   4.1646e-07 prot_Q01064 [extracellular] + pmet_HMR_8085 [Golgi apparatus] => GMP [Golgi apparatus] + H+ [Golgi apparatus]
   Genes: PDE1B

266. (No5) (HMR_8085No5)
   0.00012626 prot_O95998 [extracellular] + pmet_HMR_8085 [Golgi apparatus] => GMP [Golgi apparatus] + H+ [Golgi apparatus]
   Genes: IL18BP

267. (No6) (HMR_8085No6)
   0.00012626 prot_O76074 [extracellular] + pmet_HMR_8085 [Golgi apparatus] => GMP [Golgi apparatus] + H+ [Golgi apparatus]
   Genes: PDE5A

268. (No7) (HMR_8085No7)
   4.1646e-07 prot_Q13370 [extracellular] + pmet_HMR_8085 [Golgi apparatus] => GMP [Golgi apparatus] + H+ [Golgi apparatus]
   Genes: PDE3B

269. (No8) (HMR_8085No8)
   0.00012626 prot_O43924 [extracellular] + pmet_HMR_8085 [Golgi apparatus] => GMP [Golgi apparatus] + H+ [Golgi apparatus]
   Genes: PDE6D

270. (No9) (HMR_8085No9)
   0.00012626 prot_O76083 [extracellular] + pmet_HMR_8085 [Golgi apparatus] => GMP [Golgi apparatus] + H+ [Golgi apparatus]
   Genes: PDE9A

271. (No10) (HMR_8085No10)
   4.1646e-07 prot_Q14432 [extracellular] + pmet_HMR_8085 [Golgi apparatus] => GMP [Golgi apparatus] + H+ [Golgi apparatus]
   Genes: PDE3A

272. (No11) (HMR_8085No11)
   0.00023343 prot_Q07343 [extracellular] + pmet_HMR_8085 [Golgi apparatus] => GMP [Golgi apparatus] + H+ [Golgi apparatus]
   Genes: PDE4B

273. (No12) (HMR_8085No12)
   0.00023343 prot_Q13946 [extracellular] + pmet_HMR_8085 [Golgi apparatus] => GMP [Golgi apparatus] + H+ [Golgi apparatus]
   Genes: PDE7A

274. (arm) (arm_HMR_8087)
   cAMP + H2O => pmet_HMR_8087  (Golgi apparatus)
   Genes: PDE4A or PDE8A or PDE4D or PDE1B or IL18BP or PDE5A or PDE3B or PDE6D or PDE9A or PDE3A or PDE4B or PDE7A

275. (No1) (HMR_8087No1)
   4.1459e-05 prot_P27815 [extracellular] + pmet_HMR_8087 [Golgi apparatus] => AMP [Golgi apparatus] + H+ [Golgi apparatus]
   Genes: PDE4A

276. (No2) (HMR_8087No2)
   4.1459e-05 prot_O60658 [extracellular] + pmet_HMR_8087 [Golgi apparatus] => AMP [Golgi apparatus] + H+ [Golgi apparatus]
   Genes: PDE8A

277. (No3) (HMR_8087No3)
   4.1459e-05 prot_Q08499 [extracellular] + pmet_HMR_8087 [Golgi apparatus] => AMP [Golgi apparatus] + H+ [Golgi apparatus]
   Genes: PDE4D

278. (No4) (HMR_8087No4)
   4.8991e-07 prot_Q01064 [extracellular] + pmet_HMR_8087 [Golgi apparatus] => AMP [Golgi apparatus] + H+ [Golgi apparatus]
   Genes: PDE1B

279. (No5) (HMR_8087No5)
   4.1459e-05 prot_O95998 [extracellular] + pmet_HMR_8087 [Golgi apparatus] => AMP [Golgi apparatus] + H+ [Golgi apparatus]
   Genes: IL18BP

280. (No6) (HMR_8087No6)
   6.3131e-08 prot_O76074 [extracellular] + pmet_HMR_8087 [Golgi apparatus] => AMP [Golgi apparatus] + H+ [Golgi apparatus]
   Genes: PDE5A

281. (No7) (HMR_8087No7)
   4.8991e-07 prot_Q13370 [extracellular] + pmet_HMR_8087 [Golgi apparatus] => AMP [Golgi apparatus] + H+ [Golgi apparatus]
   Genes: PDE3B

282. (No8) (HMR_8087No8)
   4.1459e-05 prot_O43924 [extracellular] + pmet_HMR_8087 [Golgi apparatus] => AMP [Golgi apparatus] + H+ [Golgi apparatus]
   Genes: PDE6D

283. (No9) (HMR_8087No9)
   6.3131e-08 prot_O76083 [extracellular] + pmet_HMR_8087 [Golgi apparatus] => AMP [Golgi apparatus] + H+ [Golgi apparatus]
   Genes: PDE9A

284. (No10) (HMR_8087No10)
   4.8991e-07 prot_Q14432 [extracellular] + pmet_HMR_8087 [Golgi apparatus] => AMP [Golgi apparatus] + H+ [Golgi apparatus]
   Genes: PDE3A

285. (No11) (HMR_8087No11)
   4.1459e-05 prot_Q07343 [extracellular] + pmet_HMR_8087 [Golgi apparatus] => AMP [Golgi apparatus] + H+ [Golgi apparatus]
   Genes: PDE4B

286. (No12) (HMR_8087No12)
   4.1459e-05 prot_Q13946 [extracellular] + pmet_HMR_8087 [Golgi apparatus] => AMP [Golgi apparatus] + H+ [Golgi apparatus]
   Genes: PDE7A

287. (arm) (arm_HMR_8443)
   ADP-glucose + H2O => pmet_HMR_8443  (cytosol)
   Genes: NUDT5 or ADPRM or NUDT9

288. (No1) (HMR_8443No1)
   1.9984e-06 prot_Q9UKK9 [extracellular] + pmet_HMR_8443 [cytosol] => AMP [cytosol] + glucose-1-phosphate [cytosol] + 2 H+ [cytosol]
   Genes: NUDT5

289. (No2) (HMR_8443No2)
   1.298e-06 prot_Q3LIE5 [extracellular] + pmet_HMR_8443 [cytosol] => AMP [cytosol] + glucose-1-phosphate [cytosol] + 2 H+ [cytosol]
   Genes: ADPRM

290. (No3) (HMR_8443No3)
   3.0525e-05 prot_Q9BW91 [extracellular] + pmet_HMR_8443 [cytosol] => AMP [cytosol] + glucose-1-phosphate [cytosol] + 2 H+ [cytosol]
   Genes: NUDT9

291. (arm) (arm_HMR_8444)
   ADP-mannose + H2O => pmet_HMR_8444  (cytosol)
   Genes: NUDT5 or ADPRM or NUDT9

292. (No1) (HMR_8444No1)
   2.8345e-06 prot_Q9UKK9 [extracellular] + pmet_HMR_8444 [cytosol] => AMP [cytosol] + 2 H+ [cytosol] + mannose-1-phosphate [cytosol]
   Genes: NUDT5

293. (No2) (HMR_8444No2)
   1.1574e-06 prot_Q3LIE5 [extracellular] + pmet_HMR_8444 [cytosol] => AMP [cytosol] + 2 H+ [cytosol] + mannose-1-phosphate [cytosol]
   Genes: ADPRM

294. (No3) (HMR_8444No3)
   4.6296e-06 prot_Q9BW91 [extracellular] + pmet_HMR_8444 [cytosol] => AMP [cytosol] + 2 H+ [cytosol] + mannose-1-phosphate [cytosol]
   Genes: NUDT9

295. (No1) (HMR_8473No1)
   deoxyadenosine + H2O + 1.5432e-06 prot_P00813 => deoxyinosine + NH3  (extracellular)
   Genes: ADA

296. (arm) (arm_HMR_8474)
   ATP + 2 H2O => pmet_HMR_8474  (extracellular)
   Genes: ENTPD2 or ENTPD1 or CANT1 or ENTPD5 or ENTPD8 or ENTPD4 or ENTPD6

297. (No1) (HMR_8474No1)
   0.0011574 prot_Q9Y5L3 + pmet_HMR_8474 => AMP + 2 H+ + 2 Pi  (extracellular)
   Genes: ENTPD2

298. (No2) (HMR_8474No2)
   3.23e-07 prot_P49961 + pmet_HMR_8474 => AMP + 2 H+ + 2 Pi  (extracellular)
   Genes: ENTPD1

299. (No3) (HMR_8474No3)
   1.1671e-06 prot_Q8WVQ1 + pmet_HMR_8474 => AMP + 2 H+ + 2 Pi  (extracellular)
   Genes: CANT1

300. (No4) (HMR_8474No4)
   7.2527e-08 prot_O75356 + pmet_HMR_8474 => AMP + 2 H+ + 2 Pi  (extracellular)
   Genes: ENTPD5

301. (No5) (HMR_8474No5)
   3.23e-07 prot_Q5MY95 + pmet_HMR_8474 => AMP + 2 H+ + 2 Pi  (extracellular)
   Genes: ENTPD8

302. (No6) (HMR_8474No6)
   1.1671e-06 prot_Q9Y227 + pmet_HMR_8474 => AMP + 2 H+ + 2 Pi  (extracellular)
   Genes: ENTPD4

303. (No7) (HMR_8474No7)
   1.1671e-06 prot_O75354 + pmet_HMR_8474 => AMP + 2 H+ + 2 Pi  (extracellular)
   Genes: ENTPD6

304. (arm) (arm_HMR_8482)
   H+ + NADPH + oxidized thioredoxin => pmet_HMR_8482  (mitochondria)
   Genes: TXNRD2 or TXNRD3 or TXNRD1

305. (No1) (HMR_8482No1)
   8.3417e-06 prot_Q9NNW7 [extracellular] + pmet_HMR_8482 [mitochondria] => NADP+ [mitochondria] + thioredoxin [mitochondria]
   Genes: TXNRD2

306. (No2) (HMR_8482No2)
   8.3417e-06 prot_Q86VQ6 [extracellular] + pmet_HMR_8482 [mitochondria] => NADP+ [mitochondria] + thioredoxin [mitochondria]
   Genes: TXNRD3

307. (No3) (HMR_8482No3)
   8.3417e-06 prot_Q16881 [extracellular] + pmet_HMR_8482 [mitochondria] => NADP+ [mitochondria] + thioredoxin [mitochondria]
   Genes: TXNRD1

308. (arm) (arm_HMR_8485)
   H2O + UDP => pmet_HMR_8485  (Golgi apparatus)
   Genes: CANT1 or ENTPD4 or ENTPD6

309. (No1) (HMR_8485No1)
   1.1671e-06 prot_Q8WVQ1 [extracellular] + pmet_HMR_8485 [Golgi apparatus] => H+ [Golgi apparatus] + Pi [Golgi apparatus] + UMP [Golgi apparatus]
   Genes: CANT1

310. (No2) (HMR_8485No2)
   1.1671e-06 prot_Q9Y227 [extracellular] + pmet_HMR_8485 [Golgi apparatus] => H+ [Golgi apparatus] + Pi [Golgi apparatus] + UMP [Golgi apparatus]
   Genes: ENTPD4

311. (No3) (HMR_8485No3)
   1.1671e-06 prot_O75354 [extracellular] + pmet_HMR_8485 [Golgi apparatus] => H+ [Golgi apparatus] + Pi [Golgi apparatus] + UMP [Golgi apparatus]
   Genes: ENTPD6

312. (No1) (HMR_8487No1)
   H2O + UMP + 9.6117e-07 prot_Q9H0P0 => Pi + uridine  (extracellular)
   Genes: NT5C3A

313. (No1) (HMR_8488No1)
   H2O [cytosol] + XTP [cytosol] + 4.2735e-07 prot_Q9BY32 [extracellular] => H+ [cytosol] + PPi [cytosol] + xanthosine-5-phosphate [cytosol]
   Genes: ITPA

314. (No1) (HMR_8489No1)
   H2O [cytosol] + ITP [cytosol] + 4.2735e-07 prot_Q9BY32 [extracellular] => H+ [cytosol] + IMP [cytosol] + PPi [cytosol]
   Genes: ITPA

315. (reversible) (No1) (HMR_3967_REVNo1)
   CMP [cytosol] + GTP [cytosol] + 2.1368e-06 prot_P30085 [extracellular] => CDP [cytosol] + GDP [cytosol]
   Genes: CMPK1

316. (reversible) (No1) (HMR_4024_REVNo1)
   ATP [cytosol] + CMP [cytosol] + 2.1368e-06 prot_P30085 [extracellular] => ADP [cytosol] + CDP [cytosol]
   Genes: CMPK1

317. (reversible) (No1) (HMR_4026_REVNo1)
   ATP [mitochondria] + CMP [mitochondria] + 2.1368e-06 prot_Q5EBM0 [extracellular] => ADP [mitochondria] + CDP [mitochondria]
   Genes: CMPK2

318. (No1) (HMR_4026No1)
   ADP [mitochondria] + CDP [mitochondria] + 1.4775e-06 prot_Q5EBM0 [extracellular] => ATP [mitochondria] + CMP [mitochondria]
   Genes: CMPK2

319. (reversible) (No1) (HMR_7801_REVNo1)
   AMP [mitochondria] + GTP [mitochondria] + 2.3742e-06 prot_Q9UIJ7 [extracellular] => ADP [mitochondria] + GDP [mitochondria]
   Genes: AK3

320. (reversible) (arm) (arm_HMR_7882_REV)
   ATP + GDP => pmet_HMR_7882_REV  (nucleus)
   Genes: NME1-NME2 or NME1 or NME2

321. (reversible) (No1) (HMR_7882_REVNo1)
   1.0522e-06 prot_P15531 [extracellular] + pmet_HMR_7882_REV [nucleus] => ADP [nucleus] + GTP [nucleus]
   Genes: NME1

322. (reversible) (No2) (HMR_7882_REVNo2)
   1.0522e-06 prot_P22392 [extracellular] + pmet_HMR_7882_REV [nucleus] => ADP [nucleus] + GTP [nucleus]
   Genes: NME2

323. (reversible) (arm) (arm_HMR_7883_REV)
   ATP + UDP => pmet_HMR_7883_REV  (mitochondria)
   Genes: NME1-NME2 or NME3 or NME4 or NME7 or AK9 or NME6 or NME1 or NME2

324. (reversible) (No1) (HMR_7883_REVNo1)
   1.0522e-06 prot_Q13232 [extracellular] + pmet_HMR_7883_REV [mitochondria] => ADP [mitochondria] + UTP [mitochondria]
   Genes: NME3

325. (arm) (arm_HMR_7883)
   ADP + UTP => pmet_HMR_7883  (mitochondria)
   Genes: NME1-NME2 or NME3 or NME4 or NME7 or AK9 or NME6 or NME1 or NME2

326. (No1) (HMR_7883No1)
   1.9841e-07 prot_Q13232 [extracellular] + pmet_HMR_7883 [mitochondria] => ATP [mitochondria] + UDP [mitochondria]
   Genes: NME3

327. (No2) (HMR_7883No2)
   1.9841e-07 prot_O00746 [extracellular] + pmet_HMR_7883 [mitochondria] => ATP [mitochondria] + UDP [mitochondria]
   Genes: NME4

328. (No3) (HMR_7883No3)
   1.9841e-07 prot_Q9Y5B8 [extracellular] + pmet_HMR_7883 [mitochondria] => ATP [mitochondria] + UDP [mitochondria]
   Genes: NME7

329. (No4) (HMR_7883No4)
   5.5556e-07 prot_Q5TCS8 [extracellular] + pmet_HMR_7883 [mitochondria] => ATP [mitochondria] + UDP [mitochondria]
   Genes: AK9

330. (No5) (HMR_7883No5)
   1.9841e-07 prot_O75414 [extracellular] + pmet_HMR_7883 [mitochondria] => ATP [mitochondria] + UDP [mitochondria]
   Genes: NME6

331. (No6) (HMR_7883No6)
   1.9841e-07 prot_P15531 [extracellular] + pmet_HMR_7883 [mitochondria] => ATP [mitochondria] + UDP [mitochondria]
   Genes: NME1

332. (No7) (HMR_7883No7)
   1.9841e-07 prot_P22392 [extracellular] + pmet_HMR_7883 [mitochondria] => ATP [mitochondria] + UDP [mitochondria]
   Genes: NME2

333. (reversible) (No2) (HMR_7883_REVNo2)
   1.0522e-06 prot_O00746 [extracellular] + pmet_HMR_7883_REV [mitochondria] => ADP [mitochondria] + UTP [mitochondria]
   Genes: NME4

334. (reversible) (No3) (HMR_7883_REVNo3)
   1.0522e-06 prot_Q9Y5B8 [extracellular] + pmet_HMR_7883_REV [mitochondria] => ADP [mitochondria] + UTP [mitochondria]
   Genes: NME7

335. (reversible) (No4) (HMR_7883_REVNo4)
   1.0522e-06 prot_Q5TCS8 [extracellular] + pmet_HMR_7883_REV [mitochondria] => ADP [mitochondria] + UTP [mitochondria]
   Genes: AK9

336. (reversible) (No5) (HMR_7883_REVNo5)
   1.0522e-06 prot_O75414 [extracellular] + pmet_HMR_7883_REV [mitochondria] => ADP [mitochondria] + UTP [mitochondria]
   Genes: NME6

337. (reversible) (No6) (HMR_7883_REVNo6)
   1.0522e-06 prot_P15531 [extracellular] + pmet_HMR_7883_REV [mitochondria] => ADP [mitochondria] + UTP [mitochondria]
   Genes: NME1

338. (reversible) (No7) (HMR_7883_REVNo7)
   1.0522e-06 prot_P22392 [extracellular] + pmet_HMR_7883_REV [mitochondria] => ADP [mitochondria] + UTP [mitochondria]
   Genes: NME2

339. (reversible) (arm) (arm_HMR_7884_REV)
   ATP + UDP => pmet_HMR_7884_REV  (nucleus)
   Genes: NME1-NME2 or NME1 or NME2

340. (reversible) (No1) (HMR_7884_REVNo1)
   1.0522e-06 prot_P15531 [extracellular] + pmet_HMR_7884_REV [nucleus] => ADP [nucleus] + UTP [nucleus]
   Genes: NME1

341. (reversible) (No2) (HMR_7884_REVNo2)
   1.0522e-06 prot_P22392 [extracellular] + pmet_HMR_7884_REV [nucleus] => ADP [nucleus] + UTP [nucleus]
   Genes: NME2

342. (reversible) (No1) (HMR_8458_REVNo1)
   ATP [nucleus] + CMP [nucleus] + 2.1368e-06 prot_P30085 [extracellular] => ADP [nucleus] + CDP [nucleus]
   Genes: CMPK1

343. (reversible) (No1) (HMR_8464_REVNo1)
   CMP [nucleus] + GTP [nucleus] + 2.1368e-06 prot_P30085 [extracellular] => CDP [nucleus] + GDP [nucleus]
   Genes: CMPK1

344. (No1) (HMR_4640No1)
   ATP [mitochondria] + dUMP [mitochondria] + 5.787e-05 prot_P23919 [extracellular] => ADP [mitochondria] + dUDP [mitochondria]
   Genes: DTYMK

345. (No1) (HMR_4641No1)
   ATP [cytosol] + deoxyuridine [cytosol] + 5.2411e-05 prot_P04183 [extracellular] => ADP [cytosol] + dUMP [cytosol] + H+ [cytosol]
   Genes: TK1

346. (No1) (HMR_4680No1)
   2-deoxy-D-ribose-1-phosphate [cytosol] + uracil [cytosol] + 6.5591e-05 prot_Q16831 [extracellular] => deoxyuridine [cytosol] + Pi [cytosol]
   Genes: UPP1

347. (reversible) (No1) (HMR_4680_REVNo1)
   deoxyuridine [cytosol] + Pi [cytosol] + 6.5591e-05 prot_Q16831 [extracellular] => 2-deoxy-D-ribose-1-phosphate [cytosol] + uracil [cytosol]
   Genes: UPP1

348. (No1) (HMR_6625No1)
   ATP [mitochondria] + deoxyuridine [mitochondria] + 5.2411e-05 prot_O00142 [extracellular] => ADP [mitochondria] + dUMP [mitochondria] + H+ [mitochondria]
   Genes: TK2

349. (arm) (arm_HMR_6626)
   dUMP + H2O => pmet_HMR_6626  (mitochondria)
   Genes: NT5C or NT5M

350. (No1) (HMR_6626No1)
   2.8607e-07 prot_Q8TCD5 [extracellular] + pmet_HMR_6626 [mitochondria] => deoxyuridine [mitochondria] + Pi [mitochondria]
   Genes: NT5C

351. (No2) (HMR_6626No2)
   2.8607e-07 prot_Q9NPB1 [extracellular] + pmet_HMR_6626 [mitochondria] => deoxyuridine [mitochondria] + Pi [mitochondria]
   Genes: NT5M

352. (arm) (arm_HMR_7878)
   ADP + dITP => pmet_HMR_7878  (cytosol)
   Genes: NME1-NME2 or NME3 or NME4 or NME7 or NME6 or NME1 or NME2

353. (No1) (HMR_7878No1)
   1.9841e-07 prot_Q13232 [extracellular] + pmet_HMR_7878 [cytosol] => ATP [cytosol] + dIDP [cytosol]
   Genes: NME3

354. (reversible) (arm) (arm_HMR_7878_REV)
   ATP + dIDP => pmet_HMR_7878_REV  (cytosol)
   Genes: NME1-NME2 or NME3 or NME4 or NME7 or NME6 or NME1 or NME2

355. (reversible) (No1) (HMR_7878_REVNo1)
   1.0522e-06 prot_Q13232 [extracellular] + pmet_HMR_7878_REV [cytosol] => ADP [cytosol] + dITP [cytosol]
   Genes: NME3

356. (No1) (HMR_7879No1)
   dITP [cytosol] + H2O [cytosol] + 4.2735e-07 prot_Q9BY32 [extracellular] => dIMP [cytosol] + H+ [cytosol] + PPi [cytosol]
   Genes: ITPA

357. (No1) (HMR_7880No1)
   dIMP [cytosol] + H2O [cytosol] + 2.8607e-07 prot_Q8TCD5 [extracellular] => deoxyinosine [cytosol] + Pi [cytosol]
   Genes: NT5C

358. (reversible) (No2) (HMR_7878_REVNo2)
   1.0522e-06 prot_O00746 [extracellular] + pmet_HMR_7878_REV [cytosol] => ADP [cytosol] + dITP [cytosol]
   Genes: NME4

359. (reversible) (No3) (HMR_7878_REVNo3)
   1.0522e-06 prot_Q9Y5B8 [extracellular] + pmet_HMR_7878_REV [cytosol] => ADP [cytosol] + dITP [cytosol]
   Genes: NME7

360. (reversible) (No4) (HMR_7878_REVNo4)
   1.0522e-06 prot_O75414 [extracellular] + pmet_HMR_7878_REV [cytosol] => ADP [cytosol] + dITP [cytosol]
   Genes: NME6

361. (reversible) (No5) (HMR_7878_REVNo5)
   1.0522e-06 prot_P15531 [extracellular] + pmet_HMR_7878_REV [cytosol] => ADP [cytosol] + dITP [cytosol]
   Genes: NME1

362. (reversible) (No6) (HMR_7878_REVNo6)
   1.0522e-06 prot_P22392 [extracellular] + pmet_HMR_7878_REV [cytosol] => ADP [cytosol] + dITP [cytosol]
   Genes: NME2

363. (No2) (HMR_7878No2)
   1.9841e-07 prot_O00746 [extracellular] + pmet_HMR_7878 [cytosol] => ATP [cytosol] + dIDP [cytosol]
   Genes: NME4

364. (No3) (HMR_7878No3)
   1.9841e-07 prot_Q9Y5B8 [extracellular] + pmet_HMR_7878 [cytosol] => ATP [cytosol] + dIDP [cytosol]
   Genes: NME7

365. (No4) (HMR_7878No4)
   1.9841e-07 prot_O75414 [extracellular] + pmet_HMR_7878 [cytosol] => ATP [cytosol] + dIDP [cytosol]
   Genes: NME6

366. (No5) (HMR_7878No5)
   1.9841e-07 prot_P15531 [extracellular] + pmet_HMR_7878 [cytosol] => ATP [cytosol] + dIDP [cytosol]
   Genes: NME1

367. (No6) (HMR_7878No6)
   1.9841e-07 prot_P22392 [extracellular] + pmet_HMR_7878 [cytosol] => ATP [cytosol] + dIDP [cytosol]
   Genes: NME2

368. (arm) (arm_HMR_7881)
   ADP + dITP => pmet_HMR_7881  (nucleus)
   Genes: NME1-NME2 or NME1 or NME2

369. (No1) (HMR_7881No1)
   1.9841e-07 prot_P15531 [extracellular] + pmet_HMR_7881 [nucleus] => ATP [nucleus] + dIDP [nucleus]
   Genes: NME1

370. (reversible) (arm) (arm_HMR_7881_REV)
   ATP + dIDP => pmet_HMR_7881_REV  (nucleus)
   Genes: NME1-NME2 or NME1 or NME2

371. (reversible) (No1) (HMR_7881_REVNo1)
   1.0522e-06 prot_P15531 [extracellular] + pmet_HMR_7881_REV [nucleus] => ADP [nucleus] + dITP [nucleus]
   Genes: NME1

372. (reversible) (No2) (HMR_7881_REVNo2)
   1.0522e-06 prot_P22392 [extracellular] + pmet_HMR_7881_REV [nucleus] => ADP [nucleus] + dITP [nucleus]
   Genes: NME2

373. (No2) (HMR_7881No2)
   1.9841e-07 prot_P22392 [extracellular] + pmet_HMR_7881 [nucleus] => ATP [nucleus] + dIDP [nucleus]
   Genes: NME2

374. (arm) (arm_HMR_7886)
   ADP + dTTP => pmet_HMR_7886  (mitochondria)
   Genes: NME1-NME2 or NME3 or NME4 or NME7 or AK9 or NME6 or NME1 or NME2

375. (No1) (HMR_7886No1)
   1.9841e-07 prot_Q13232 [extracellular] + pmet_HMR_7886 [mitochondria] => ATP [mitochondria] + dTDP [mitochondria]
   Genes: NME3

376. (reversible) (arm) (arm_HMR_7886_REV)
   ATP + dTDP => pmet_HMR_7886_REV  (mitochondria)
   Genes: NME1-NME2 or NME3 or NME4 or NME7 or AK9 or NME6 or NME1 or NME2

377. (reversible) (No1) (HMR_7886_REVNo1)
   2.0886e-05 prot_Q13232 [extracellular] + pmet_HMR_7886_REV [mitochondria] => ADP [mitochondria] + dTTP [mitochondria]
   Genes: NME3

378. (reversible) (No2) (HMR_7886_REVNo2)
   2.0886e-05 prot_O00746 [extracellular] + pmet_HMR_7886_REV [mitochondria] => ADP [mitochondria] + dTTP [mitochondria]
   Genes: NME4

379. (reversible) (No3) (HMR_7886_REVNo3)
   2.0886e-05 prot_Q9Y5B8 [extracellular] + pmet_HMR_7886_REV [mitochondria] => ADP [mitochondria] + dTTP [mitochondria]
   Genes: NME7

380. (reversible) (No4) (HMR_7886_REVNo4)
   2.0886e-05 prot_Q5TCS8 [extracellular] + pmet_HMR_7886_REV [mitochondria] => ADP [mitochondria] + dTTP [mitochondria]
   Genes: AK9

381. (reversible) (No5) (HMR_7886_REVNo5)
   2.0886e-05 prot_O75414 [extracellular] + pmet_HMR_7886_REV [mitochondria] => ADP [mitochondria] + dTTP [mitochondria]
   Genes: NME6

382. (reversible) (No6) (HMR_7886_REVNo6)
   2.0886e-05 prot_P15531 [extracellular] + pmet_HMR_7886_REV [mitochondria] => ADP [mitochondria] + dTTP [mitochondria]
   Genes: NME1

383. (reversible) (No7) (HMR_7886_REVNo7)
   2.0886e-05 prot_P22392 [extracellular] + pmet_HMR_7886_REV [mitochondria] => ADP [mitochondria] + dTTP [mitochondria]
   Genes: NME2

384. (No2) (HMR_7886No2)
   1.9841e-07 prot_O00746 [extracellular] + pmet_HMR_7886 [mitochondria] => ATP [mitochondria] + dTDP [mitochondria]
   Genes: NME4

385. (No3) (HMR_7886No3)
   1.9841e-07 prot_Q9Y5B8 [extracellular] + pmet_HMR_7886 [mitochondria] => ATP [mitochondria] + dTDP [mitochondria]
   Genes: NME7

386. (No4) (HMR_7886No4)
   5.5556e-07 prot_Q5TCS8 [extracellular] + pmet_HMR_7886 [mitochondria] => ATP [mitochondria] + dTDP [mitochondria]
   Genes: AK9

387. (No5) (HMR_7886No5)
   1.9841e-07 prot_O75414 [extracellular] + pmet_HMR_7886 [mitochondria] => ATP [mitochondria] + dTDP [mitochondria]
   Genes: NME6

388. (No6) (HMR_7886No6)
   1.9841e-07 prot_P15531 [extracellular] + pmet_HMR_7886 [mitochondria] => ATP [mitochondria] + dTDP [mitochondria]
   Genes: NME1

389. (No7) (HMR_7886No7)
   1.9841e-07 prot_P22392 [extracellular] + pmet_HMR_7886 [mitochondria] => ATP [mitochondria] + dTDP [mitochondria]
   Genes: NME2

390. (arm) (arm_HMR_7887)
   ADP + dTTP => pmet_HMR_7887  (nucleus)
   Genes: NME1-NME2 or NME1 or NME2

391. (No1) (HMR_7887No1)
   1.9841e-07 prot_P15531 [extracellular] + pmet_HMR_7887 [nucleus] => ATP [nucleus] + dTDP [nucleus]
   Genes: NME1

392. (reversible) (arm) (arm_HMR_7887_REV)
   ATP + dTDP => pmet_HMR_7887_REV  (nucleus)
   Genes: NME1-NME2 or NME1 or NME2

393. (reversible) (No1) (HMR_7887_REVNo1)
   2.0886e-05 prot_P15531 [extracellular] + pmet_HMR_7887_REV [nucleus] => ADP [nucleus] + dTTP [nucleus]
   Genes: NME1

394. (reversible) (No2) (HMR_7887_REVNo2)
   2.0886e-05 prot_P22392 [extracellular] + pmet_HMR_7887_REV [nucleus] => ADP [nucleus] + dTTP [nucleus]
   Genes: NME2

395. (No2) (HMR_7887No2)
   1.9841e-07 prot_P22392 [extracellular] + pmet_HMR_7887 [nucleus] => ATP [nucleus] + dTDP [nucleus]
   Genes: NME2

396. (arm) (arm_HMR_7889)
   ADP + dUTP => pmet_HMR_7889  (nucleus)
   Genes: NME1-NME2 or NME1 or NME2

397. (No1) (HMR_7889No1)
   1.9841e-07 prot_P15531 [extracellular] + pmet_HMR_7889 [nucleus] => ATP [nucleus] + dUDP [nucleus]
   Genes: NME1

398. (reversible) (arm) (arm_HMR_7889_REV)
   ATP + dUDP => pmet_HMR_7889_REV  (nucleus)
   Genes: NME1-NME2 or NME1 or NME2

399. (reversible) (No1) (HMR_7889_REVNo1)
   1.0522e-06 prot_P15531 [extracellular] + pmet_HMR_7889_REV [nucleus] => ADP [nucleus] + dUTP [nucleus]
   Genes: NME1

400. (No1) (HMR_8483No1)
   dUTP [nucleus] + H2O [nucleus] + 3.0292e-05 prot_P33316 [extracellular] => dUMP [nucleus] + H+ [nucleus] + PPi [nucleus]
   Genes: DUT

401. (reversible) (No2) (HMR_7889_REVNo2)
   1.0522e-06 prot_P22392 [extracellular] + pmet_HMR_7889_REV [nucleus] => ADP [nucleus] + dUTP [nucleus]
   Genes: NME2

402. (No2) (HMR_7889No2)
   1.9841e-07 prot_P22392 [extracellular] + pmet_HMR_7889 [nucleus] => ATP [nucleus] + dUDP [nucleus]
   Genes: NME2

403. (arm) (arm_HMR_7890)
   ADP + dCTP => pmet_HMR_7890  (mitochondria)
   Genes: NME1-NME2 or NME3 or NME4 or NME7 or AK9 or NME6 or NME1 or NME2

404. (No1) (HMR_7890No1)
   1.9841e-07 prot_Q13232 [extracellular] + pmet_HMR_7890 [mitochondria] => ATP [mitochondria] + dCDP [mitochondria]
   Genes: NME3

405. (reversible) (arm) (arm_HMR_7890_REV)
   ATP + dCDP => pmet_HMR_7890_REV  (mitochondria)
   Genes: NME1-NME2 or NME3 or NME4 or NME7 or AK9 or NME6 or NME1 or NME2

406. (reversible) (No1) (HMR_7890_REVNo1)
   1.0522e-06 prot_Q13232 [extracellular] + pmet_HMR_7890_REV [mitochondria] => ADP [mitochondria] + dCTP [mitochondria]
   Genes: NME3

407. (reversible) (No2) (HMR_7890_REVNo2)
   1.0522e-06 prot_O00746 [extracellular] + pmet_HMR_7890_REV [mitochondria] => ADP [mitochondria] + dCTP [mitochondria]
   Genes: NME4

408. (reversible) (No3) (HMR_7890_REVNo3)
   1.0522e-06 prot_Q9Y5B8 [extracellular] + pmet_HMR_7890_REV [mitochondria] => ADP [mitochondria] + dCTP [mitochondria]
   Genes: NME7

409. (reversible) (No4) (HMR_7890_REVNo4)
   1.0522e-06 prot_Q5TCS8 [extracellular] + pmet_HMR_7890_REV [mitochondria] => ADP [mitochondria] + dCTP [mitochondria]
   Genes: AK9

410. (reversible) (No5) (HMR_7890_REVNo5)
   1.0522e-06 prot_O75414 [extracellular] + pmet_HMR_7890_REV [mitochondria] => ADP [mitochondria] + dCTP [mitochondria]
   Genes: NME6

411. (reversible) (No6) (HMR_7890_REVNo6)
   1.0522e-06 prot_P15531 [extracellular] + pmet_HMR_7890_REV [mitochondria] => ADP [mitochondria] + dCTP [mitochondria]
   Genes: NME1

412. (reversible) (No7) (HMR_7890_REVNo7)
   1.0522e-06 prot_P22392 [extracellular] + pmet_HMR_7890_REV [mitochondria] => ADP [mitochondria] + dCTP [mitochondria]
   Genes: NME2

413. (No2) (HMR_7890No2)
   1.9841e-07 prot_O00746 [extracellular] + pmet_HMR_7890 [mitochondria] => ATP [mitochondria] + dCDP [mitochondria]
   Genes: NME4

414. (No3) (HMR_7890No3)
   1.9841e-07 prot_Q9Y5B8 [extracellular] + pmet_HMR_7890 [mitochondria] => ATP [mitochondria] + dCDP [mitochondria]
   Genes: NME7

415. (No4) (HMR_7890No4)
   5.5556e-07 prot_Q5TCS8 [extracellular] + pmet_HMR_7890 [mitochondria] => ATP [mitochondria] + dCDP [mitochondria]
   Genes: AK9

416. (No5) (HMR_7890No5)
   1.9841e-07 prot_O75414 [extracellular] + pmet_HMR_7890 [mitochondria] => ATP [mitochondria] + dCDP [mitochondria]
   Genes: NME6

417. (No6) (HMR_7890No6)
   1.9841e-07 prot_P15531 [extracellular] + pmet_HMR_7890 [mitochondria] => ATP [mitochondria] + dCDP [mitochondria]
   Genes: NME1

418. (No7) (HMR_7890No7)
   1.9841e-07 prot_P22392 [extracellular] + pmet_HMR_7890 [mitochondria] => ATP [mitochondria] + dCDP [mitochondria]
   Genes: NME2

419. (arm) (arm_HMR_7893)
   ADP + ITP => pmet_HMR_7893  (nucleus)
   Genes: NME1-NME2 or NME1 or NME2

420. (No1) (HMR_7893No1)
   1.9841e-07 prot_P15531 [extracellular] + pmet_HMR_7893 [nucleus] => ATP [nucleus] + IDP [nucleus]
   Genes: NME1

421. (reversible) (arm) (arm_HMR_7893_REV)
   ATP + IDP => pmet_HMR_7893_REV  (nucleus)
   Genes: NME1-NME2 or NME1 or NME2

422. (reversible) (No1) (HMR_7893_REVNo1)
   1.0522e-06 prot_P15531 [extracellular] + pmet_HMR_7893_REV [nucleus] => ADP [nucleus] + ITP [nucleus]
   Genes: NME1

423. (reversible) (No2) (HMR_7893_REVNo2)
   1.0522e-06 prot_P22392 [extracellular] + pmet_HMR_7893_REV [nucleus] => ADP [nucleus] + ITP [nucleus]
   Genes: NME2

424. (No2) (HMR_7893No2)
   1.9841e-07 prot_P22392 [extracellular] + pmet_HMR_7893 [nucleus] => ATP [nucleus] + IDP [nucleus]
   Genes: NME2

425. (No1) (HMR_8477No1)
   ADP [mitochondria] + dCMP [mitochondria] + H+ [mitochondria] + 8.5208e-05 prot_P27707 [extracellular] => ATP [mitochondria] + deoxycytidine [mitochondria]
   Genes: DCK

426. (reversible) (No1) (HMR_8477_REVNo1)
   ATP [mitochondria] + deoxycytidine [mitochondria] + 0.00069444 prot_P27707 [extracellular] => ADP [mitochondria] + dCMP [mitochondria] + H+ [mitochondria]
   Genes: DCK

427. (No1) (HMR_8486No1)
   adenosine [cytosol] + Pi [cytosol] + 0.0001634 prot_P00491 [extracellular] => adenine [cytosol] + ribose-1-phosphate [cytosol]
   Genes: PNP

428. (reversible) (No1) (HMR_8486_REVNo1)
   adenine [cytosol] + ribose-1-phosphate [cytosol] + 2.5253e-06 prot_P00491 [extracellular] => adenosine [cytosol] + Pi [cytosol]
   Genes: PNP